EMBL GEMs Culturomica massiliensis Marseille P2698: Pyrimidine metabolism
Organism: Culturomica massiliensis Marseille P2698
3 reactions and 3 genes.
The model file names no subsystems; reactions are grouped by the subsystem or pathway that their identifiers have in BiGG, VMH, KEGG or MetaCyc, so a group may be only a fragment of its pathway.

1. DCMP deaminase (DCMPDA), EC 3.5.4.12
   DCMP + H+ + H2O ⇌ DUMP + Ammonium  (cytosol)
   Genes: WP_021987788.1

2. ITP:cytidine 5'-phosphotransferase (ITCY), EC 2.7.1.48
   Cytidine + ITP → CMP + H+ + IDP  (cytosol)
   Genes: WP_068691236.1

3. Uridine kinase (ITP:Uridine) (URIK3), EC 2.7.1.48
   ITP + Uridine → H+ + IDP + UMP  (cytosol)
   Genes: WP_068688263.1 or WP_068691236.1